Cardiolipin Biosynthesis CL(10:0/16:0/18:1(11Z)/22:1(11Z)) (PW005245)

Organism: Saccharomyces cerevisiae S288C
Source: YMDB

Proteins
Probable 1-acyl-sn-glycerol-3-phosphate acyltransferase (SLC1, YDL052C, P33333); Glycerol-3-phosphate O-acyltransferase 1 (GPT1, YBL011W, P32784); Glycerol-3-phosphate O-acyltransferase 2 (GPT2, YKR067W, P36148); Lysophospholipid acyltransferase (ALE1, YOR175C, Q08548); CDP-diacylglycerol--glycerol-3-phosphate 3-phosphatidyltransferase (PGS1, YCL004W, P25578); Phosphatidate cytidylyltransferase (CDS1, YBR029C, P38221); Cardiolipin synthase (CRD1, YDL142C, Q07560); Lipase 5 (TGL5, YOR081C, Q12043); Lipase 4 (TGL4, YKR089C, P36165); Phosphatidylglycerophosphatase GEP4, mitochondrial (GEP4, YHR100C, P38812); Taz1p (N1NWI7); Cld1p (N1P9W4); Mitochondrial distribution and morphology protein 35 (MDM35, YKL053C-A, O60200); Mitochondrial distribution and morphology protein 10 (MDM10, YAL010C, P18409); Maintenance of mitochondrial morphology protein 1 (MMM1, YLL006W, P41800); Mitochondrial distribution and morphology protein 34 (MDM34, YGL219C, P53083); Phosphatidate cytidylyltransferase, mitochondrial (TAM41, YGR046W, P53230); Protein UPS1, mitochondrial (UPS1, YLR193C, Q05776); Lysophosphatidic acid:oleoyl-CoA acyltransferase 1 (LOA1, YPR139C, Q06508); Mitochondrial distribution and morphology protein 12 (MDM12, YOL009C, Q92328)

Metabolites
Coenzyme A; Glycerol 3-phosphate; Pyrophosphate; LPA(16:0/0:0); Cytidine triphosphate; Palmityl-CoA; Dihydroxyacetone phosphate; Cytidine monophosphate; NADPH; NADP; hexadec-2-enoyl-CoA; palmitoyl-CoA; hydron; water; phosphate; PA(16:0/16:1(9Z)); CL(10:0/16:0/18:1(11Z)/22:1(11Z)); 1-MLCL(0:0/16:0/16:0/16:0); 2-MLCL(16:0/16:0/16:0/0:0); CDP-DG(10:0/16:0); CDP-DG(16:0/16:0); PA(10:0/16:0); PGP(16:0/16:0); PG(16:0/16:0); Glycerone phosphate

Reactions of these enzymes among the pathway's metabolites
1. CDP-DG(16:0/16:0) + Glycerol 3-phosphate => PGP(16:0/16:0) + hydron + Cytidine monophosphate; enzyme: CDP-diacylglycerol--glycerol-3-phosphate 3-phosphatidyltransferase (PGS1)
2. PGP(16:0/16:0) + water => phosphate + PG(16:0/16:0); enzyme: Phosphatidylglycerophosphatase GEP4, mitochondrial (GEP4)
3. PG(16:0/16:0) + CDP-DG(16:0/16:0) => Cytidine monophosphate + Hydrogen Ion + CL(10:0/16:0/18:1(11Z)/22:1(11Z)); enzyme: Cardiolipin synthase (CRD1)
4. CL(10:0/16:0/18:1(11Z)/22:1(11Z)) => 1-MLCL(0:0/16:0/16:0/16:0); enzyme: Cld1p (N1P9W4)
5. PA(10:0/16:0) + Hydrogen Ion + Cytidine triphosphate => Pyrophosphate + CDP-DG(10:0/16:0); enzyme: Phosphatidate cytidylyltransferase (CDS1), Phosphatidate cytidylyltransferase, mitochondrial (TAM41)
6. CDP-DG(10:0/16:0) + Glycerol 3-phosphate => PGP(16:0/16:0) + Hydrogen Ion + Cytidine monophosphate; enzyme: CDP-diacylglycerol--glycerol-3-phosphate 3-phosphatidyltransferase (PGS1)
7. 2-MLCL(16:0/16:0/16:0/0:0) => CL(10:0/16:0/18:1(11Z)/22:1(11Z)); enzyme: Taz1p (N1NWI7)